A KEGG organism pathway
Organism: Cyprinus carpio (common carp) (Eukaryotes > Animals > Fishes > Cypriniformes)
Derived from the reference map by orthology, which does not show that the pathway is active here.

## Reactions
* Sulfate => Adenylyl sulfate. ATP + Sulfate <=> Diphosphate + Adenylyl sulfate (R00529, EC 2.7.7.4). Catalysed by 3'-phosphoadenosine 5'-phosphosulfate synthase: 109055578, papss1 (109066727), 109077883, 109101792, papss2a (109108418), 109108419.
* Adenylyl sulfate => 3'-Phosphoadenylyl sulfate. ATP + Adenylyl sulfate <=> ADP + 3'-Phosphoadenylyl sulfate (R00509, EC 2.7.1.25). Catalysed by 3'-phosphoadenosine 5'-phosphosulfate synthase: 109055578, papss1, 109077883, 109101792, papss2a, 109108419.

The pathway described above: Sulfur cycle - Cyprinus carpio (common carp)
KEGG pathway ccar01320
Class: Pathway map
